Pathway: Fatty acid biosynthesis - Chlamydia trachomatis A/HAR-13
KEGG pathway cta00061
Organism: Chlamydia trachomatis A/HAR-13 (Prokaryotes > Bacteria > Chlamydiota > Chlamydia)
Genes are placed on KEGG's reference pathway by orthology. The organism may not use every step.
Class: Metabolism > Lipid metabolism

Fatty acid biosynthesis, elongation (module M00083, complete in this genome):
Step 1: Acetyl-[acyl-carrier protein] + Malonyl-[acyl-carrier protein] => Acetoacetyl-[acp]. Acetyl-[acyl-carrier protein] + Malonyl-[acyl-carrier protein] <=> Acetoacetyl-[acp] + CO2 + Acyl-carrier protein (R04355, EC 2.3.1.179). Catalysed by 3-oxoacyl-[acyl-carrier-protein] synthase II: fabF (CTA_0840).
Step 2: Acetoacetyl-[acp] <=> (3R)-3-Hydroxybutanoyl-[acyl-carrier protein]. (3R)-3-Hydroxybutanoyl-[acyl-carrier protein] + NADP+ <=> Acetoacetyl-[acp] + NADPH + H+ (R04533, EC 1.1.1.100). Catalysed by 3-oxoacyl-[acyl-carrier protein] reductase: fabG (CTA_0259).
Step 3: (3R)-3-Hydroxybutanoyl-[acyl-carrier protein] <=> But-2-enoyl-[acyl-carrier protein]. (3R)-3-Hydroxybutanoyl-[acyl-carrier protein] <=> But-2-enoyl-[acyl-carrier protein] + H2O (R04428, EC 4.2.1.59). Catalysed by 3-hydroxyacyl-[acyl-carrier-protein] dehydratase: fabZ (CTA_0581).
Step 4: But-2-enoyl-[acyl-carrier protein] <=> Butyryl-[acp]. Butyryl-[acp] + NAD+ <=> But-2-enoyl-[acyl-carrier protein] + NADH + H+ (R04429, EC 1.3.1.9). Catalysed by enoyl-[acyl-carrier protein] reductase I: fabI (CTA_0110). Alternatively: Butyryl-[acp] + NADP+ <=> But-2-enoyl-[acyl-carrier protein] + NADPH + H+ (R04430, EC 1.3.1.10). Catalysed by enoyl-[acyl-carrier protein] reductase I: fabI.
Step 5: Butyryl-[acp] + Malonyl-[acyl-carrier protein] => 3-Oxohexanoyl-[acp]. Butyryl-[acp] + Malonyl-[acyl-carrier protein] <=> 3-Oxohexanoyl-[acp] + CO2 + Acyl-carrier protein (R04952, EC 2.3.1.179). Catalysed by 3-oxoacyl-[acyl-carrier-protein] synthase II: fabF.
Step 6: 3-Oxohexanoyl-[acp] <=> (3R)-3-Hydroxyhexanoyl-[acyl-carrier protein]. (3R)-3-Hydroxyhexanoyl-[acyl-carrier protein] + NADP+ <=> 3-Oxohexanoyl-[acp] + NADPH + H+ (R04953, EC 1.1.1.100). Catalysed by 3-oxoacyl-[acyl-carrier protein] reductase: fabG.
Step 7: (3R)-3-Hydroxyhexanoyl-[acyl-carrier protein] <=> trans-Hex-2-enoyl-[acp]. (3R)-3-Hydroxyhexanoyl-[acyl-carrier protein] <=> trans-Hex-2-enoyl-[acp] + H2O (R04954, EC 4.2.1.59). Catalysed by 3-hydroxyacyl-[acyl-carrier-protein] dehydratase: fabZ.
Step 8: trans-Hex-2-enoyl-[acp] <=> Hexanoyl-[acp]. Hexanoyl-[acp] + NAD+ <=> trans-Hex-2-enoyl-[acp] + NADH + H+ (R04955, EC 1.3.1.9). Catalysed by enoyl-[acyl-carrier protein] reductase I: fabI. Alternatively: Hexanoyl-[acp] + NADP+ <=> trans-Hex-2-enoyl-[acp] + NADPH + H+ (R04956, EC 1.3.1.10). Catalysed by enoyl-[acyl-carrier protein] reductase I: fabI.
Step 9: Hexanoyl-[acp] + Malonyl-[acyl-carrier protein] => 3-Oxooctanoyl-[acp]. Hexanoyl-[acp] + Malonyl-[acyl-carrier protein] <=> 3-Oxooctanoyl-[acp] + CO2 + Acyl-carrier protein (R04957, EC 2.3.1.179). Catalysed by 3-oxoacyl-[acyl-carrier-protein] synthase II: fabF.
Step 10: 3-Oxooctanoyl-[acp] <=> (3R)-3-Hydroxyoctanoyl-[acyl-carrier protein]. (3R)-3-Hydroxyoctanoyl-[acyl-carrier protein] + NADP+ <=> 3-Oxooctanoyl-[acp] + NADPH + H+ (R04536, EC 1.1.1.100). Catalysed by 3-oxoacyl-[acyl-carrier protein] reductase: fabG.
Step 11: (3R)-3-Hydroxyoctanoyl-[acyl-carrier protein] <=> trans-Oct-2-enoyl-[acp]. (3R)-3-Hydroxyoctanoyl-[acyl-carrier protein] <=> trans-Oct-2-enoyl-[acp] + H2O (R04537, EC 4.2.1.59). Catalysed by 3-hydroxyacyl-[acyl-carrier-protein] dehydratase: fabZ.
Step 12: trans-Oct-2-enoyl-[acp] <=> Octanoyl-[acp]. Octanoyl-[acp] + NAD+ <=> trans-Oct-2-enoyl-[acp] + NADH + H+ (R04958, EC 1.3.1.9). Catalysed by enoyl-[acyl-carrier protein] reductase I: fabI. Alternatively: Octanoyl-[acp] + NADP+ <=> trans-Oct-2-enoyl-[acp] + NADPH + H+ (R04959, EC 1.3.1.10). Catalysed by enoyl-[acyl-carrier protein] reductase I: fabI.
Step 13: Octanoyl-[acp] + Malonyl-[acyl-carrier protein] => 3-Oxodecanoyl-[acp]. Octanoyl-[acp] + Malonyl-[acyl-carrier protein] <=> 3-Oxodecanoyl-[acp] + CO2 + Acyl-carrier protein (R04960, EC 2.3.1.179). Catalysed by 3-oxoacyl-[acyl-carrier-protein] synthase II: fabF.
Step 14: 3-Oxodecanoyl-[acp] <=> (3R)-3-Hydroxydecanoyl-[acyl-carrier protein]. (3R)-3-Hydroxydecanoyl-[acyl-carrier protein] + NADP+ <=> 3-Oxodecanoyl-[acp] + NADPH (R04534, EC 1.1.1.100). Catalysed by 3-oxoacyl-[acyl-carrier protein] reductase: fabG.
Step 15: (3R)-3-Hydroxydecanoyl-[acyl-carrier protein] <=> trans-Dec-2-enoyl-[acp]. (3R)-3-Hydroxydecanoyl-[acyl-carrier protein] <=> trans-Dec-2-enoyl-[acp] + H2O (R04535, EC 4.2.1.59). Catalysed by 3-hydroxyacyl-[acyl-carrier-protein] dehydratase: fabZ.
Step 16: trans-Dec-2-enoyl-[acp] <=> Decanoyl-[acp]. Decanoyl-[acp] + NAD+ <=> trans-Dec-2-enoyl-[acp] + NADH + H+ (R04961, EC 1.3.1.9). Catalysed by enoyl-[acyl-carrier protein] reductase I: fabI. Alternatively: Decanoyl-[acp] + NADP+ <=> trans-Dec-2-enoyl-[acp] + NADPH + H+ (R04962, EC 1.3.1.10). Catalysed by enoyl-[acyl-carrier protein] reductase I: fabI.
Step 17: Decanoyl-[acp] + Malonyl-[acyl-carrier protein] => 3-Oxododecanoyl-[acp]. Decanoyl-[acp] + Malonyl-[acyl-carrier protein] <=> 3-Oxododecanoyl-[acp] + CO2 + Acyl-carrier protein (R04963, EC 2.3.1.179). Catalysed by 3-oxoacyl-[acyl-carrier-protein] synthase II: fabF.
Step 18: 3-Oxododecanoyl-[acp] <=> (3R)-3-Hydroxydodecanoyl-[acyl-carrier protein]. (3R)-3-Hydroxydodecanoyl-[acyl-carrier protein] + NADP+ <=> 3-Oxododecanoyl-[acp] + NADPH + H+ (R04964, EC 1.1.1.100). Catalysed by 3-oxoacyl-[acyl-carrier protein] reductase: fabG.
Step 19: (3R)-3-Hydroxydodecanoyl-[acyl-carrier protein] <=> trans-Dodec-2-enoyl-[acp]. (3R)-3-Hydroxydodecanoyl-[acyl-carrier protein] <=> trans-Dodec-2-enoyl-[acp] + H2O (R04965, EC 4.2.1.59). Catalysed by 3-hydroxyacyl-[acyl-carrier-protein] dehydratase: fabZ.
Step 20: trans-Dodec-2-enoyl-[acp] <=> Dodecanoyl-[acyl-carrier protein]. Dodecanoyl-[acyl-carrier protein] + NAD+ <=> trans-Dodec-2-enoyl-[acp] + NADH + H+ (R04724, EC 1.3.1.9). Catalysed by enoyl-[acyl-carrier protein] reductase I: fabI. Alternatively: Dodecanoyl-[acyl-carrier protein] + NADP+ <=> trans-Dodec-2-enoyl-[acp] + NADPH + H+ (R04725, EC 1.3.1.10). Catalysed by enoyl-[acyl-carrier protein] reductase I: fabI.
Step 21: Dodecanoyl-[acyl-carrier protein] + Malonyl-[acyl-carrier protein] => 3-Oxotetradecanoyl-[acp]. Dodecanoyl-[acyl-carrier protein] + Malonyl-[acyl-carrier protein] <=> 3-Oxotetradecanoyl-[acp] + CO2 + Acyl-carrier protein (R04726, EC 2.3.1.179). Catalysed by 3-oxoacyl-[acyl-carrier-protein] synthase II: fabF.
Step 22: 3-Oxotetradecanoyl-[acp] <=> (3R)-3-Hydroxytetradecanoyl-[acyl-carrier protein]. (3R)-3-Hydroxytetradecanoyl-[acyl-carrier protein] + NADP+ <=> 3-Oxotetradecanoyl-[acp] + NADPH + H+ (R04566, EC 1.1.1.100). Catalysed by 3-oxoacyl-[acyl-carrier protein] reductase: fabG.
Step 23: (3R)-3-Hydroxytetradecanoyl-[acyl-carrier protein] <=> trans-Tetradec-2-enoyl-[acp]. (3R)-3-Hydroxytetradecanoyl-[acyl-carrier protein] <=> trans-Tetradec-2-enoyl-[acp] + H2O (R04568, EC 4.2.1.59). Catalysed by 3-hydroxyacyl-[acyl-carrier-protein] dehydratase: fabZ.
Step 24: trans-Tetradec-2-enoyl-[acp] <=> Tetradecanoyl-[acp]. Tetradecanoyl-[acp] + NAD+ <=> trans-Tetradec-2-enoyl-[acp] + NADH + H+ (R04966, EC 1.3.1.9). Catalysed by enoyl-[acyl-carrier protein] reductase I: fabI. Alternatively: Tetradecanoyl-[acp] + NADP+ <=> trans-Tetradec-2-enoyl-[acp] + NADPH + H+ (R04967, EC 1.3.1.10). Catalysed by enoyl-[acyl-carrier protein] reductase I: fabI.
Step 25: Tetradecanoyl-[acp] + Malonyl-[acyl-carrier protein] => 3-Oxohexadecanoyl-[acp]. Tetradecanoyl-[acp] + Malonyl-[acyl-carrier protein] <=> 3-Oxohexadecanoyl-[acp] + CO2 + Acyl-carrier protein (R04968, EC 2.3.1.179). Catalysed by 3-oxoacyl-[acyl-carrier-protein] synthase II: fabF.
Step 26: 3-Oxohexadecanoyl-[acp] <=> (3R)-3-Hydroxypalmitoyl-[acyl-carrier protein]. (3R)-3-Hydroxypalmitoyl-[acyl-carrier protein] + NADP+ <=> 3-Oxohexadecanoyl-[acp] + NADPH + H+ (R04543, EC 1.1.1.100). Catalysed by 3-oxoacyl-[acyl-carrier protein] reductase: fabG.
Step 27: (3R)-3-Hydroxypalmitoyl-[acyl-carrier protein] <=> trans-Hexadec-2-enoyl-[acp]. (3R)-3-Hydroxypalmitoyl-[acyl-carrier protein] <=> trans-Hexadec-2-enoyl-[acp] + H2O (R04544, EC 4.2.1.59). Catalysed by 3-hydroxyacyl-[acyl-carrier-protein] dehydratase: fabZ.
Step 28: trans-Hexadec-2-enoyl-[acp] <=> Hexadecanoyl-[acp]. Hexadecanoyl-[acp] + NAD+ <=> trans-Hexadec-2-enoyl-[acp] + NADH + H+ (R04969, EC 1.3.1.9). Catalysed by enoyl-[acyl-carrier protein] reductase I: fabI. Alternatively: Hexadecanoyl-[acp] + NADP+ <=> trans-Hexadec-2-enoyl-[acp] + NADPH + H+ (R04970, EC 1.3.1.10). Catalysed by enoyl-[acyl-carrier protein] reductase I: fabI.

Fatty acid biosynthesis, initiation (module M00082, complete in this genome):
Step 1: Acetyl-CoA <=> Malonyl-CoA. ATP + Acetyl-CoA + HCO3- <=> ADP + Orthophosphate + Malonyl-CoA (R00742, EC 6.4.1.2). Catalysed by acetyl-CoA carboxylase, biotin carboxylase subunit: accC (CTA_0131); acetyl-CoA carboxylase carboxyl transferase subunit alpha: accA (CTA_0287); acetyl-CoA carboxylase carboxyl transferase subunit beta: accD (CTA_0315); acetyl-CoA carboxylase biotin carboxyl carrier protein: accB (CTA_0130).
Step 2: Malonyl-CoA => Malonyl-[acyl-carrier protein]. Malonyl-CoA + Acyl-carrier protein <=> CoA + Malonyl-[acyl-carrier protein] (R01626, EC 2.3.1.39). Catalysed by [acyl-carrier-protein] S-malonyltransferase: fabD (CTA_0260).
Step 3: From the substrate of step 1: Acetyl-CoA => Acetyl-[acyl-carrier protein]. Reaction R01624. No gene is listed for this step.
Step 4: Acetyl-[acyl-carrier protein] + Malonyl-[acyl-carrier protein] => Acetoacetyl-[acp]. Reaction R04355 (fabF), as in step 1 of module M00083.
  Alternative to steps 3-4: Acetyl-CoA + Malonyl-[acyl-carrier protein] => Acetoacetyl-[acp]. Acetyl-CoA + Malonyl-[acyl-carrier protein] <=> Acetoacetyl-[acp] + CoA + CO2 (R10707, EC 2.3.1.180). Catalysed by 3-oxoacyl-[acyl-carrier-protein] synthase III: fabH (CTA_0261).

Further reactions:
  Acyl-[acyl-carrier protein] + Malonyl-[acyl-carrier protein] => 3-Oxoacyl-[acyl-carrier protein]. Acyl-[acyl-carrier protein] + Malonyl-[acyl-carrier protein] <=> 3-Oxoacyl-[acyl-carrier protein] + CO2 + Acyl-carrier protein (R02768, EC 2.3.1.179). Catalysed by 3-oxoacyl-[acyl-carrier-protein] synthase II: fabF.
  3-Oxoacyl-[acyl-carrier protein] <=> (3R)-3-Hydroxyacyl-[acyl-carrier protein]. (3R)-3-Hydroxyacyl-[acyl-carrier protein] + NADP+ <=> 3-Oxoacyl-[acyl-carrier protein] + NADPH + H+ (R02767, EC 1.1.1.100). Catalysed by 3-oxoacyl-[acyl-carrier protein] reductase: fabG.
  (3R)-3-Hydroxyacyl-[acyl-carrier protein] <=> trans-2,3-Dehydroacyl-[acyl-carrier protein]. (3R)-3-Hydroxyacyl-[acyl-carrier protein] <=> trans-2,3-Dehydroacyl-[acyl-carrier protein] + H2O (R10208, EC 4.2.1.59). Catalysed by 3-hydroxyacyl-[acyl-carrier-protein] dehydratase: fabZ.
  trans-2,3-Dehydroacyl-[acyl-carrier protein] <=> Acyl-[acyl-carrier protein]. Acyl-[acyl-carrier protein] + NAD+ <=> trans-2,3-Dehydroacyl-[acyl-carrier protein] + NADH + H+ (R01403, EC 1.3.1.9). Catalysed by enoyl-[acyl-carrier protein] reductase I: fabI.
  trans-2,3-Dehydroacyl-[acyl-carrier protein] <=> Acyl-[acyl-carrier protein]. Acyl-[acyl-carrier protein] + NADP+ <=> trans-2,3-Dehydroacyl-[acyl-carrier protein] + NADPH + H+ (R01404, EC 1.3.1.10). Catalysed by enoyl-[acyl-carrier protein] reductase I: fabI.
  Hexadecanoyl-[acp] + Malonyl-[acyl-carrier protein] => 3-Oxostearoyl-[acp]. Hexadecanoyl-[acp] + Malonyl-[acyl-carrier protein] <=> 3-Oxostearoyl-[acp] + Acyl-carrier protein + CO2 (R07762, EC 2.3.1.179). Catalysed by 3-oxoacyl-[acyl-carrier-protein] synthase II: fabF.
  3-Oxostearoyl-[acp] <=> (3R)-3-Hydroxyoctadecanoyl-[acyl-carrier protein]. 3-Oxostearoyl-[acp] + NADPH + H+ <=> (3R)-3-Hydroxyoctadecanoyl-[acyl-carrier protein] + NADP+ (R07763, EC 1.1.1.100). Catalysed by 3-oxoacyl-[acyl-carrier protein] reductase: fabG.
  (3R)-3-Hydroxyoctadecanoyl-[acyl-carrier protein] <=> (2E)-Octadecenoyl-[acp]. (3R)-3-Hydroxyoctadecanoyl-[acyl-carrier protein] <=> (2E)-Octadecenoyl-[acp] + H2O (R07764, EC 2.3.1.-, 4.2.1.-). Catalysed by 3-hydroxyacyl-[acyl-carrier-protein] dehydratase: fabZ.
  (2E)-Octadecenoyl-[acp] <=> Octadecanoyl-[acyl-carrier protein]. (2E)-Octadecenoyl-[acp] + NADH + H+ <=> Octadecanoyl-[acyl-carrier protein] + NAD+ (R07765, EC 1.3.1.9). Catalysed by enoyl-[acyl-carrier protein] reductase I: fabI.

Other genes on the map:
  acpP (CTA_0258): acyl carrier protein [K02078]

Modules complete in this genome:
  Fatty acid biosynthesis, initiation (M00082)
  Fatty acid biosynthesis, elongation (M00083)
